pyruvate fermentation to butanol I in an organism or community that the file does not name
Subsystem of output_orthofinder_from_UTI89 (PaulineGHG/aucomana), a genome-scale metabolic model of an organism or community that the file does not name. It holds 4 reactions and 8 genes.

reaction | equation | compartment | EC | gene rule | PMID
PYRUFLAVREDUCT-RXN: putative electron transport protein YccM | 2 an oxidized ferredoxin [iron-sulfur] cluster + pyruvate + CoA <-> acetyl-CoA + CO2 + 2 a reduced ferredoxin [iron-sulfur] cluster + H+ | cytosol | - | LF82_2692 | -
ACETYL-COA-ACETYLTRANSFER-RXN: acetyl-CoA acetyltransferase | 2 acetyl-CoA <-> CoA + acetoacetyl-CoA | cytosol | - | (LF82_3647) or (LF82_0186) or (LF82_0613) or (LF82_0618) | -
RXN-11662: putative enzyme | (S)-3-hydroxybutanoyl-CoA + NAD+ <-> acetoacetyl-CoA + NADH + H+ | cytosol | - | (LF82_0619) or (LF82_0614) | -
RXN-11667: (S)-3-hydroxybutanoyl-CoA dehydrogenase | (S)-3-hydroxybutanoyl-CoA <-> H2O + crotonyl-CoA | cytosol | - | LF82_709 | -